Path2Models BMID000000142119: Biotin metabolism
Organism: Leptolyngbya sp. PCC 7376
14 reactions and 10 genes.
The model assigns no subsystems; reactions are grouped by the KEGG pathway of their KEGG reaction, so a group may be only a fragment of its pathway. Arrows are two-way because the pipeline did not curate directions.

reaction | equation | compartment | EC | gene rule | PMID
MNXR48741_i: Biotinyl-5'-AMP:apo-[carboxylase] ligase (AMP-forming) | H(+) + AMP + Holo-[carboxylase] ⇌ biotinyl-5'-AMP + Apo-[carboxylase] | intracellular | 6.3.4.10, 6.3.4.11, 6.3.4.15, 6.3.4.9 | Lepto7376_2161 | -
MNXR934_i: biotin:CoA ligase (AMP-forming) | H(+) + ATP + biotin ⇌ diphosphate(3-) + biotinyl-5'-AMP | intracellular | 6.2.1.11, 6.3.4.10, 6.3.4.11, 6.3.4.15, 6.3.4.9 | Lepto7376_2161 | -
MNXR59220_i: dethiobiotin:sulfur sulfurtransferase | 2 H(+) + dethiobiotin(1-) + 2 S-adenosyl-L-methionine + 2 e(-) + a sulfur acceptor ⇌ biotin + 2 5'-deoxyadenosine + 2 L-methionine zwitterion | intracellular | 2.8.1.6 | Lepto7376_2594 | -
MNXR1455_i: 7,8-Diaminononanoate:carbon-dioxide cyclo-ligase | 3 H(+) + dethiobiotin(1-) + ADP + phosphate ⇌ 7,8-diaminononanoate cation + CO(2) + ATP | intracellular | 6.3.3.3 | Lepto7376_0025 | -
MNXR733_i: 6-Carboxyhexanoyl-CoA:L-alanine C-carboxyhexanoyltransferase (decarboxylating) | H(+) + L-alanine zwitterion + pimeloyl-CoA(5-) ⇌ 8-amino-7-oxononanoic acid zwitterion + CoA + CO(2) | intracellular | 2.3.1.47 | Lepto7376_3583 | -
MNXR61376_i: RXN-11484.c | 8-amino-7-oxononanoic acid zwitterion + CO(2) + holo-[acyl-carrier protein] ⇌ Pimelyl-[acyl-carrier protein] + L-alanine zwitterion | intracellular | 2.3.1.47 | Lepto7376_3583 | -
MNXR61371_i: glutaryl-[acp]-methyl-ester:malonyl-[acyl-carrier protein] C-acyltransferase (decarboxylating) | CO(2) + holo-[acyl-carrier protein] + 3-Ketopimeloyl-[acp] methyl ester ⇌ carboxyacetyl-[acyl-carrier protein] + Glutaryl-[acp] methyl ester | intracellular | 2.3.1.179, 2.3.1.41 | Lepto7376_4272 or Lepto7376_4440 | -
MNXR61370_i: glutaryl-[acp]-methyl-ester:NADP+ oxidoreductase | H(+) + NADPH + Enoylglutaryl-[acp] methyl ester ⇌ NADP(+) + Glutaryl-[acp] methyl ester | intracellular | 1.3.1.10 | Lepto7376_0671 | -
MNXR61368_i: 3-hydroxyglutaryl-[acp]-methyl-ester:NADP+ oxidoreductase | H(+) + NADPH + 3-Ketoglutaryl-[acp] methyl ester ⇌ NADP(+) + 3-Hydroxyglutaryl-[acp] methyl ester | intracellular | 1.1.1.100 | Lepto7376_0145 or Lepto7376_3941 | -
MNXR61369_i: 3-hydroxyglutaryl-[acp]-methyl-ester hydro-lyase | H2O + Enoylglutaryl-[acp] methyl ester ⇌ 3-Hydroxyglutaryl-[acp] methyl ester | intracellular | 4.2.1.59 | Lepto7376_1243 | -
MNXR61372_i: 3-hydroxypimeloyl-[acp]-methyl-ester:NADP+ oxidoreductase | H(+) + NADPH + 3-Ketopimeloyl-[acp] methyl ester ⇌ NADP(+) + 3-Hydroxypimeloyl-[acp] methyl ester | intracellular | 1.1.1.100 | Lepto7376_0145 or Lepto7376_3941 | -
MNXR61373_i: 3-hydroxypimeloyl-[acp]-methyl-ester hydro-lyase | H2O + Enoylpimeloyl-[acp] methyl ester ⇌ 3-Hydroxypimeloyl-[acp] methyl ester | intracellular | 4.2.1.59 | Lepto7376_1243 | -
MNXR61374_i: pimelyl-[acyl-carrier protein]-methyl-ester:NADP+ oxidoreductase | H(+) + NADPH + Enoylpimeloyl-[acp] methyl ester ⇌ Pimelyl-[acyl-carrier protein] methyl ester + NADP(+) | intracellular | 1.3.1.10 | Lepto7376_0671 | -
MNXR61367_i: malonyl-[acyl-carrier protein]-methyl-ester:malonyl-[acyl-carrier protein] C-acyltransferase | CO(2) + holo-[acyl-carrier protein] + 3-Ketoglutaryl-[acp] methyl ester ⇌ carboxyacetyl-[acyl-carrier protein] + Malonyl-[acp] methyl ester | intracellular | 2.3.1.179, 2.3.1.41 | Lepto7376_4272 or Lepto7376_4440 | -

Genes: Lepto7376_2161, Lepto7376_2594, Lepto7376_0025, Lepto7376_3583, Lepto7376_0145, Lepto7376_3941, Lepto7376_1243, Lepto7376_0671, Lepto7376_4272, Lepto7376_4440